One subsystem of Shuttleworthia_0 (cgj-tang/MAMBO_MCMC_run), a genome-scale metabolic model of an organism or community that the file does not name: 7 reactions and 5 genes.
The model file names no subsystems; reactions are grouped by the subsystem or pathway that their identifiers have in BiGG, VMH, KEGG or MetaCyc, so a group may be only a fragment of its pathway.

reaction | equation | compartment | EC | gene rule | PMID
ATP:nicotinamide-nucleotide adenylyltransferase | ATP + Nicotinate ribonucleotide <=> PPi + Deamido-NAD | cytosol_0 | 2.7.7.1, 2.7.7.18 | kb|g.2652.peg.1337 | -
Deamino-NAD+:ammonia ligase (AMP-forming) | ATP + NH3 + Deamido-NAD => NAD + PPi + AMP | cytosol_0 | 6.3.1.5, 6.3.5.1 | kb|g.2652.peg.892 | -
Deamido-NAD+:L-glutamine amido-ligase (AMP-forming) | H2O + ATP + L-Glutamine + Deamido-NAD => NAD + PPi + AMP + L-Glutamate | cytosol_0 | 6.3.5.1 | kb|g.2652.peg.892 | -
Nicotinate D-ribonucleoside:orthophosphate ribosyltransferase | Phosphate + Nicotinate D-ribonucleoside <=> Niacin + Ribose 1-phosphate | cytosol_0 | 2.4.2.1 | kb|g.2652.peg.1122 | -
Nicotinate D-ribonucleotide:pyrophosphate phosphoribosyltransferase | PPi + Nicotinate ribonucleotide <=> H+ + PRPP + Niacin | cytosol_0 | 2.4.2.11 | kb|g.2652.peg.452 | -
N-Ribosylnicotinamide:orthophosphate ribosyltransferase | Phosphate + N-Ribosylnicotinamide <=> Nicotinamide + Ribose 1-phosphate | cytosol_0 | 2.4.2.1 | kb|g.2652.peg.1122 | -
ATP:NAD+ 2'-phosphotransferase | ATP + NAD <=> NADP + ADP | cytosol_0 | 2.7.1.23 | kb|g.2652.peg.1342 | -

Genes: kb|g.2652.peg.1337, kb|g.2652.peg.892, kb|g.2652.peg.1122, kb|g.2652.peg.452, kb|g.2652.peg.1342

Subsystem: Nicotinate and nicotinamide metabolism